Path2Models BMID000000140599: Carotenoid biosynthesis
Organism: Deinococcus geothermalis (strain DSM 11300)
13 reactions and 4 genes.
The model assigns no subsystems; reactions are grouped by the KEGG pathway of their KEGG reaction, so a group may be only a fragment of its pathway. Arrows are two-way because the pipeline did not curate directions.

- all-trans-beta-carotene ⇌ gamma-carotene in the intracellular. carotenoid beta-end group lyase (decyclizing) (EC 5.5.1.19), encoded by Dgeo_0857. KEGG R03824.
- lycopene ⇌ gamma-carotene in the intracellular. carotenoid beta-end group lyase (decyclizing) (EC 5.5.1.19), encoded by Dgeo_0857. KEGG R05341.
- delta-carotene ⇌ alpha-carotene in the intracellular. carotenoid beta-end group lyase (decyclizing) (EC 5.5.1.-, 5.5.1.19), encoded by Dgeo_0857. KEGG R06962.
- 2 Geranylgeranyl diphosphate ⇌ diphosphate(3-) + (1R,2R,3R)-prephytoene diphosphate in the intracellular. Geranylgeranyl-diphosphate:geranylgeranyl-diphosphate geranylgeranyltransferase (EC 2.5.1.32, 2.5.1.99), encoded by Dgeo_0523. KEGG R02065.
- diphosphate(3-) + 15-cis-phytoene ⇌ (1R,2R,3R)-prephytoene diphosphate in the intracellular. prephytoene diphosphate:geranylgeranyl-diphosphate geranylgeranyltransferase (EC 2.5.1.32), encoded by Dgeo_0523. KEGG R04218.
- diphosphate(3-) + all-trans-phytoene ⇌ (1R,2R,3R)-prephytoene diphosphate in the intracellular. prephytoene diphosphate:geranylgeranyl-diphosphate geranylgeranyltransferase (EC 2.5.1.32, 2.5.1.99), encoded by Dgeo_0523 or MetaCyc_GHMU_539_MONOMER. KEGG R07270.
- 2 Farnesyl diphosphate ⇌ diphosphate(3-) + presqualene diphosphate in the intracellular. farnesyl-diphosphate:farnesyl-diphosphate farnesyltransferase (EC 2.5.1.-, 2.5.1.103, 2.5.1.21, 2.5.1.96), encoded by MetaCyc_GHMU_539_MONOMER. KEGG R00702.
- beta-zeacarotene ⇌ 7,8-Dihydro-beta-carotene in the intracellular. carotenoid beta-end group lyase (decyclizing) (EC 5.5.1.19), encoded by Dgeo_0857. KEGG R07856.
- neurosporene ⇌ beta-zeacarotene in the intracellular. carotenoid beta-end group lyase (decyclizing) (EC 5.5.1.-, 5.5.1.19), encoded by Dgeo_0857. KEGG R04801.
- 15-cis-phytoene + an oxidized electron acceptor ⇌ all-trans-phytofluene + AH2 in the intracellular. 15-cis-phytoene:acceptor oxidoreductase (EC 1.3.99.-, 1.3.99.28, 1.3.99.29, 1.3.99.30, 1.3.99.31), encoded by Dgeo_0524. KEGG R09692.
- all-trans-zeta-carotene + AH2 ⇌ all-trans-phytofluene + an oxidized electron acceptor in the intracellular. 15-cis-phytoene:acceptor oxidoreductase (EC 1.3.5.5, 1.3.99.-, 1.3.99.28, 1.3.99.29, 1.3.99.30, 1.3.99.31), encoded by Dgeo_0524. KEGG R04787.
- 2 H2O + lycopene + an oxidized electron acceptor ⇌ AH2 + dioxygen + neurosporene in the intracellular. Neurosporene, hydrogen-donor:oxygen oxidoreductase (EC 1.3.5.6, 1.3.99.26, 1.3.99.30, 1.3.99.31), encoded by Dgeo_0524. KEGG R04800.
- 2 H2O + an oxidized electron acceptor + neurosporene ⇌ all-trans-zeta-carotene + AH2 + dioxygen in the intracellular. zeta-Carotene, hydrogen-donor:oxygen oxidoreductase (EC 1.3.5.6, 1.3.99.26, 1.3.99.28, 1.3.99.30, 1.3.99.31), encoded by Dgeo_0524. KEGG R04798.